487.3172 (emmamglass/ProbioticsAndWomensHealth): Tyrosine metabolism
Organism: Neisseria meningitidis
7 reactions and 7 genes.
The model file names no subsystems; reactions are grouped by the subsystem or pathway that their identifiers have in BiGG, VMH, KEGG or MetaCyc, so a group may be only a fragment of its pathway.
The model names genes by KEGG entries, such as nmz:NMBNZ0533_0584. These are probably homologs, not this organism's own genes.

reaction | equation | compartment | EC | gene rule | PMID
3,4-Dihydroxyphenylglycolaldehyde Reductase | 3,4-Dihydroxymandelaldehyde + NADH + H+ <=> 3,4-Dihydroxyphenylethyleneglycol + NAD | cytosol | 1.1.1.1 | nmz:NMBNZ0533_0584 or nmi:NMO_1145 or std:SPPN_10495 or halr:EFA46_010005 | -
3-Fumarylpyruvate Fumarylhydrolase | 3-Fumarylpyruvate + H2O => Pyruvate + H+ + Fumarate | cytosol | 3.7.1.-, 3.7.1.20, 3.7.1.5 | amah:DLM_2472 | -
rxn02883 | 2-Oxohept-3-enedioate + H2O <=> 2,4-Dihydroxyhept-2-enedioate | cytosol | 4.2.1.- | bpt:Bpet2634 | -
2,4-dihydroxyhept-2-enedioate hydro-lyase | 2-Hydroxyhepta-2,4-dienedioate + H2O <=> 2,4-Dihydroxyhept-2-enedioate | cytosol | 4.2.1.- | bpt:Bpet2634 | -
3-Hydroxyphenylacetate,NADH:oxygen oxidoreductase (3-hydroxylating) | 3-Hydroxyphenylacetate + NADH + O2 + H+ => Homoprotocatechuate + H2O + NAD | cytosol | 1.14.13.3, 1.14.14.9 | nmp:NMBB_2105 | -
4-Hydroxyphenylpyruvate:oxygen oxidoreductase (decarboxylating) | 2 p-hydroxyphenylpyruvate + O2 => 2 4-Hydroxyphenylacetate + 2 CO2 | cytosol | 1.2.3.13 | - | -
4-hydroxyphenylacetate,NADH:oxygen oxidoreductase (3-hydroxylating) | 4-Hydroxyphenylacetate + NADH + O2 + H+ => Homoprotocatechuate + H2O + NAD | cytosol | 1.14.13.3, 1.14.14.9 | nmp:NMBB_2105 | -

Genes: nmz:NMBNZ0533_0584, nmi:NMO_1145, std:SPPN_10495, halr:EFA46_010005, amah:DLM_2472, bpt:Bpet2634, nmp:NMBB_2105